AA7 (Toepfer-Lab/C7-maize-syncom): Iron uptake and metabolism
Organism: an organism or community that the file does not name
12 reactions and 23 genes.
The model file names no subsystems; reactions are grouped by the subsystem or pathway that their identifiers have in BiGG, VMH, KEGG or MetaCyc, so a group may be only a fragment of its pathway.

- 2-Oxoglutarate + L-Aspartate + O2 → Erythro 3 HydroxyL aspartate + CO2 + Succinate in the cytosol. L Aspartate 3 hydroxylase, encoded by WP_079229193.1.
- L-2,4-Diaminobutanoate + Erythro 3 HydroxyL aspartate + L-Aspartate + Glycine + N5 hydroxyL ornithine + Ornithine + L-Serine + H+ → Ferribactin Pputida KT2440 specific + 6 H2O in the cytosol. Ferribactin synthase  P putida specific, encoded by WP_079229033.1 and WP_079229191.1 and WP_079229192.1.
- ATP [cytosol] + Fe(III)dicitrate [periplasm] + H2O [cytosol] → ADP [cytosol] + Fe(III)dicitrate [cytosol] + H+ [cytosol] + Phosphate [cytosol]. Iron transport from ferric dicitrate via ABC system  periplasm, encoded by WP_079227514.1 and WP_079227515.1 and WP_079227516.1.
- 2 Citrate + Iron (Fe3+) ⇌ Fe(III)dicitrate in the cytosol. Ferric dicitrate chelation, spontaneous (no gene).
- 2 Fe(III)dicitrate + Reduced FMN → 4 Citrate + 2 Fe2+ + FMN C17H19N4O9P + 2 H+ in the cytosol. Ferric dicitrate reductase  fmn, encoded by WP_079226529.1 or WP_079229370.1.
- NADH + O2 + Ornithine → H2O + N5 hydroxyL ornithine + NAD+ in the cytosol. L ornithine 5 monooxygenase, encoded by WP_079227569.1.
- Ferribactin Pputida KT2440 specific → Pyoverdine precursor I in the periplasm. Pyoverdine maduration I, encoded by WP_079229182.1 and WP_079229183.1 and WP_079229184.1.
- Pyoverdine precursor I → Pyoverdine P putida specific in the periplasm. Pyoverdine maduration 2, encoded by WP_079230589.1.
- 2 Ferrypyoverdine P putida KT2440 specific + Reduced pyrroloquinoline-quinone ⇌ 2 Fe2+ + 2 H+ + Pyrroloquinoline-quinone + 2 Pyoverdine P putida specific in the periplasm. Ferrypyoverdine  dissociation reduction  Pputida specific, no gene assigned.
- ATP [cytosol] + H2O [cytosol] + Pyoverdine P putida specific [periplasm] → ADP [cytosol] + H+ [cytosol] + Phosphate [cytosol] + Pyoverdine P putida specific [extracellular space]. Pyoverdine export system, encoded by WP_079229018.1 and WP_079229019.1 and WP_079229020.1.
- Iron (Fe3+) + Pyoverdine P putida specific ⇌ Ferrypyoverdine P putida KT2440 specific in the extracellular space. Ferripyoverdine complex formation  P putida KT2440 specific, spontaneous (no gene).
- Ferrypyoverdine P putida KT2440 specific [extracellular space] + H+ [periplasm] → Ferrypyoverdine P putida KT2440 specific [periplasm] + H+ [cytosol]. Ferrypioverdine  Pputida specific  Ton dependent transport, encoded by (WP_027917034.1 and WP_079226384.1 and WP_079230316.1 and WP_079230317.1) or (WP_027917034.1 and WP_079228789.1 and WP_079230316.1 and WP_079230317.1) or (WP_027917034.1 and WP_079230316.1 and WP_079230317.1 and WP_416171822.1).